One subsystem of Path2Models BMID000000141141, a genome-scale metabolic model of Agrobacterium radiobacter (strain K84 / ATCC BAA-868): 11 reactions and 28 genes.
The model assigns no subsystems; reactions are grouped by the KEGG pathway of their KEGG reaction, so a group may be only a fragment of its pathway. Arrows are two-way because the pipeline did not curate directions.

1. 5,10-Methylenetetrahydrofolate:glycine hydroxymethyltransferase, EC 2.1.2.1
   (6R)-5,10-methylenetetrahydrofolate + H2O + glycine <-> L-serine + (6S)-5,6,7,8-tetrahydrofolate  (intracellular)
   Genes: Arad_1752 or Arad_2525 or Arad_8372 or Arad_8379 or MetaCyc_GHU8_1347_MONOMER or MetaCyc_GHU8_2976_MONOMER

2. (5-Glutamyl)-peptide:amino-acid 5-glutamyltransferase, EC 2.3.2.2
   H2O + gamma-Glutamyl-beta-cyanoalanine <-> H(+) + 3-cyano-L-alaninate + L-glutamate  (intracellular)
   Genes: Arad_3585 or Arad_7356 or Arad_8651 or Arad_8660 or Arad_8914

3. gamma-Glutamyl-beta-aminopropiononitrile amidohydrolase, EC 2.3.2.2
   H2O + gamma-glutamyl-beta-aminopropiononitrile <-> β-aminopropionitrile + L-glutamate  (intracellular)
   Genes: Arad_3585 or Arad_7356 or Arad_8651 or Arad_8660 or Arad_8914

4. RXN-5341.c, EC 3.2.1.21
   H2O + linamarin <-> beta-D-glucose + 2-hydroxy-2-methylpropanenitrile  (intracellular)
   Genes: Arad_12248 or Arad_3925 or Arad_7149 or Arad_9745 or Arad_9829 or MetaCyc_GHU8_3975_MONOMER or MetaCyc_GHU8_5999_MONOMER or MetaCyc_GHU8_6067_MONOMER or MetaCyc_GHU8_3046_MONOMER

5. RXN-9674.c, EC 3.2.1.21
   beta-D-glucose + (2R)-2-hydroxy-2-methylbutanenitrile <-> lotaustralin + H2O  (intracellular)
   Genes: Arad_12248 or Arad_3925 or Arad_7149 or Arad_9745 or Arad_9829 or MetaCyc_GHU8_3975_MONOMER or MetaCyc_GHU8_5999_MONOMER or MetaCyc_GHU8_6067_MONOMER or MetaCyc_GHU8_3046_MONOMER

6. RXN-9588.c, EC 3.2.1.-, 3.2.1.21
   H2O + dhurrin <-> beta-D-glucose + (S)-4-hydroxymandelonitrile  (intracellular)
   Genes: Arad_12248 or Arad_3925 or Arad_7149 or Arad_9745 or Arad_9829

7. amygdalin beta-glucosidase, EC 3.2.1.117, 3.2.1.21
   H2O + (R)-amygdalin <-> (R)-prunasin + D-glucopyranose  (intracellular)
   Genes: Arad_12248 or Arad_3925 or Arad_7149 or Arad_9745 or Arad_9829

8. (R)-Prunasin beta-D-glucohydrolase, EC 3.2.1.118, 3.2.1.21
   H2O + (R)-prunasin <-> mandelonitrile + D-glucopyranose  (intracellular)
   Genes: Arad_12248 or Arad_3925 or Arad_7149 or Arad_9745 or Arad_9829

9. Formamide amidohydrolase, EC 3.5.1.49
   formamide + H2O <-> NH4(+) + formate  (intracellular)
   Genes: MetaCyc_GHU8_5168_MONOMER

10. L-Asparagine amidohydrolase, EC 3.5.1.1, 3.5.1.38, 3.5.5.4
   NH4(+) + L-aspartate(1-) <-> L-asparagine zwitterion + H2O  (intracellular)
   Genes: Arad_8852 or Arad_7631 or MetaCyc_GHU8_5299_MONOMER or MetaCyc_GHU8_1052_MONOMER

11. L-aspartate:ammonia ligase (AMP-forming), EC 6.3.1.1, 6.3.5.4
   H(+) + diphosphate(3-) + AMP + L-asparagine zwitterion <-> NH4(+) + ATP + L-aspartate(1-)  (intracellular)
   Genes: Arad_7631 or Arad_8852 or MetaCyc_GHU8_6801_MONOMER or MetaCyc_GHU8_6308_MONOMER or MetaCyc_GHU8_4354_MONOMER

Subsystem: Cyanoamino acid metabolism